superpathway of (Kdo)2-lipid A biosynthesis in an organism or community that the file does not name
Subsystem of output_orthofinder_from_LF82 (PaulineGHG/aucomana), a genome-scale metabolic model of an organism or community that the file does not name. It holds 3 reactions and 2 genes.

reaction | equation | compartment | EC | gene rule | PMID
Lipid A biosynthesis lauroyl acyltransferase | a dodecanoyl-[acp] + α-Kdo-(2->4)-α-Kdo-(2->6)-lipid IVA (E. coli) => α-Kdo-(2->4)-α-Kdo-(2->6)-(lauroyl)-lipid IVA (E. coli) + a soluble [acyl-carrier protein] | cytosol | - | UTI89_C1178 | -
Lipid A biosynthesis | a myristoyl-[acp] + α-Kdo-(2->4)-α-Kdo-(2->6)-(lauroyl)-lipid IVA (E. coli) => α-D-Kdo-(2→4)-α-D-Kdo-(2→6)-lipid A (E. coli) + a soluble [acyl-carrier protein] | cytosol | - | UTI89_C2059 | -
Lipid A biosynthesis | a myristoyl-[acp] + Kdo2-(palmitoleoyl)-lipid IVA => (Kdo)2-lipid A, cold adapted + a soluble [acyl-carrier protein] | cytosol | - | UTI89_C2059 | -

Genes: UTI89_C1178, UTI89_C2059